Hyaluronan metabolism in Streptococcus pneumoniae GA18523
Subsystem of AGORA2 Streptococcus pneumoniae GA18523, a genome-scale metabolic model of Streptococcus pneumoniae GA18523, version 2.01. It holds 3 reactions.

reaction | equation | compartment | EC | gene rule | PMID
beta-glucuronidase, hyaluronan degradation | Water + hyaluronan -> D-glucuronate + hyaluronan degradation product 1 | extracellular space | 3.2.1.31 | - | -
beta-N-acetylhexosaminidase, hyaluronan degradation | Water + hyaluronan degradation product 1 -> N-acetyl-D-glucosamine + hyaluronan biosynthesis, precursor 1 | extracellular space | 3.2.1.52 | - | -
beta-glucuronidase, hyaluronan degradation | 2 Water + hyaluronan biosynthesis, precursor 1 -> N-acetyl-D-glucosamine + D-glucuronate | extracellular space | 3.2.1.31 | - | -